A KEGG organism pathway
Organism: Colwellia sp. Arc7-635 (Prokaryotes > Bacteria > other Gammaproteobacteria > Colwellia)
Genes are placed on KEGG's reference pathway by orthology. The organism may not use every step.

## Reactions
- Cyclohexane-1-carboxylate => trans-4-Hydroxycyclohexanecarboxylate. Cyclohexane-1-carboxylate + 2 Reduced ferredoxin + Oxygen + 2 H+ <=> trans-4-Hydroxycyclohexanecarboxylate + 2 Oxidized ferredoxin + H2O (R13327, EC 1.14.15.40). Catalysed by ferredoxin, 2Fe-2S: fdx (EKO29_16215).
- 2-Hydroxymuconate semialdehyde => 2-Hydroxymuconate. 2-Hydroxymuconate semialdehyde + NAD+ + H2O <=> 2-Hydroxymuconate + NADH + H+ (R02762, EC 1.2.1.85). Catalysed by aminomuconate-semialdehyde/2-hydroxymuconate-6-semialdehyde dehydrogenase: EKO29_05100.
- 3-Oxoadipyl-CoA => Succinyl-CoA + Acetyl-CoA. Succinyl-CoA + Acetyl-CoA <=> CoA + 3-Oxoadipyl-CoA (R00829, EC 2.3.1.16). Catalysed by acetyl-CoA acyltransferase: fadA (EKO29_02950), fadI (EKO29_16405).
- 3-Hydroxypimeloyl-CoA => 3-Oxopimeloyl-CoA. 3-Hydroxypimeloyl-CoA + NAD+ <=> 3-Oxopimeloyl-CoA + NADH + H+ (R05305, EC 1.1.1.35). Catalysed by 3-hydroxyacyl-CoA dehydrogenase / enoyl-CoA hydratase / 3-hydroxybutyryl-CoA epimerase / enoyl-CoA isomerase: fadB (EKO29_02945).
- 3-Oxopimeloyl-CoA => Glutaryl-CoA. 3-Oxopimeloyl-CoA + CoA <=> Glutaryl-CoA + Acetyl-CoA (R05586, EC 2.3.1.16). Catalysed by acetyl-CoA acyltransferase: fadA, fadI.
- Glutaryl-CoA => Crotonoyl-CoA. Glutaryl-CoA + Electron-transferring flavoprotein <=> Crotonoyl-CoA + Reduced electron-transferring flavoprotein + CO2 (R02488, EC 1.3.8.6). Catalysed by glutaryl-CoA dehydrogenase: EKO29_03725.
- Crotonoyl-CoA => (S)-3-Hydroxybutanoyl-CoA. (S)-3-Hydroxybutanoyl-CoA <=> Crotonoyl-CoA + H2O (R03026, EC 4.2.1.17). Catalysed by 3-hydroxyacyl-CoA dehydrogenase / enoyl-CoA hydratase / 3-hydroxybutyryl-CoA epimerase / enoyl-CoA isomerase: fadB.
- Acetoacetyl-CoA => Acetyl-CoA. 2 Acetyl-CoA <=> CoA + Acetoacetyl-CoA (R00238, EC 2.3.1.16, 2.3.1.9). Catalysed by acetyl-CoA C-acetyltransferase: EKO29_09910, EKO29_12755; acetyl-CoA acyltransferase: fadA, fadI.
- Glutaconyl-1-CoA => Crotonoyl-CoA. Glutaconyl-1-CoA <=> Crotonoyl-CoA + CO2 (R03028, EC 1.3.8.6, 7.2.4.5). Catalysed by carboxybiotin decarboxylase: EKO29_14955.

The pathway described above: Benzoate degradation - Colwellia sp. Arc7-635
KEGG pathway cov00362
Class: Metabolism > Xenobiotics biodegradation and metabolism
